Oxidative phosphorylation - Brucella sp. JSBI001
KEGG pathway bruc00190
Organism: Brucella sp. JSBI001 (Prokaryotes > Bacteria > Alphaproteobacteria > Brucella)
The steps and any description are KEGG's general ones. This genome's genes are matched to them by orthology.
Only part of this genome's gene assignments is listed here.
Class: Metabolism > Energy metabolism

[Reactions]
* Succinate + Quinone => Fumarate + Hydroquinone. Quinone + Succinate <=> Hydroquinone + Fumarate (R02164, EC 1.3.5.1). Catalysed by succinate dehydrogenase flavoprotein subunit: sdhA (LJ361_21880); succinate dehydrogenase cytochrome b subunit: sdhC (LJ361_21890); succinate dehydrogenase membrane anchor subunit: sdhD (LJ361_21885).
* Ubiquinone + NADH + H+ => Ubiquinol + NAD+. Ubiquinone + NADH + H+ + 4 H+ <=> Ubiquinol + NAD+ + 4 H+ (R11945, EC 7.1.1.2). Catalysed by NADH-quinone oxidoreductase subunit F: nuoF (LJ361_04550); NADH-quinone oxidoreductase subunit G: nuoG (LJ361_04555); NADH-quinone oxidoreductase subunit H: nuoH (LJ361_04560); NADH-quinone oxidoreductase subunit I: nuoI (LJ361_04565); NADH-quinone oxidoreductase subunit K: nuoK (LJ361_04575); NADH-quinone oxidoreductase subunit L: nuoL (LJ361_04580); NADH-quinone oxidoreductase subunit N: nuoN (LJ361_04590).

[Other genes on the map]
* ccoN (LJ361_02120): cytochrome c oxidase cbb3-type subunit I [K00404; EC 7.1.1.9]
* ccoO (LJ361_02115): cytochrome c oxidase cbb3-type subunit II [K00405]
* ccoP (LJ361_02105): cytochrome c oxidase cbb3-type subunit III [K00406]
* petA (LJ361_18195): ubiquinol-cytochrome c reductase iron-sulfur subunit [K00411; EC 7.1.1.8]
* cydX (LJ361_06490): cytochrome bd-I ubiquinol oxidase subunit X [K00424; EC 7.1.1.7]
* cydB (LJ361_06495): cytochrome bd ubiquinol oxidase subunit II [K00426; EC 7.1.1.7]
* atpA (LJ361_21080): F-type H+/Na+-transporting ATPase subunit alpha [K02111; EC 7.1.2.2, 7.2.2.1]
* atpD (LJ361_21070): F-type H+/Na+-transporting ATPase subunit beta [K02112; EC 7.1.2.2, 7.2.2.1]
* LJ361_21085: F0F1 ATP synthase subunit delta [K02113]
* LJ361_21075: F0F1 ATP synthase subunit gamma [K02115]
* ctaD (LJ361_02680): cytochrome c oxidase subunit I [K02274; EC 7.1.1.9]
* coxB (LJ361_02675): cytochrome c oxidase subunit II [K02275; EC 7.1.1.9]
* cyoA (LJ361_00230): cytochrome o ubiquinol oxidase subunit II [K02297; EC 7.1.1.3]
* cyoB (LJ361_00235): cytochrome o ubiquinol oxidase subunit I [K02298; EC 7.1.1.3]
* cyoC (LJ361_00240): cytochrome o ubiquinol oxidase subunit III [K02299]
* ppk2 (LJ361_01675): polyphosphate kinase [K22468; EC 2.7.4.34]

[Modules complete in this genome]
* Cytochrome c oxidase, cbb3-type (M00156)
* NADH:quinone oxidoreductase, prokaryotes (M00144)
* Succinate dehydrogenase, prokaryotes (M00149)
* Cytochrome bc1 complex respiratory unit (M00151)
* Cytochrome c oxidase, prokaryotes (M00155)
* F-type ATPase, prokaryotes and chloroplasts (M00157)
